Cardiolipin Biosynthesis CL(18:1(9Z)/22:5(4Z,7Z,10Z,13Z,16Z)/18:1(9Z)/18:1(9Z)) (SMP0215971, PW217664)

Organism: Homo sapiens
Category: Metabolite Pathway / Metabolic

Description
Cardiolipin (CL) is an important component of the inner mitochondrial membrane where it constitutes about 20% of the total lipid composition. It is essential for the optimal function of numerous enzymes that are involved in mitochondrial energy metabolism (Wikipedia). Cardiolipin biosynthesis occurs mainly in the mitochondria, but there also exists an alternative synthesis route for CDP-diacylglycerol that takes place in the endoplasmic reticulum. This second route may supplement this pathway. All membrane-localized enzymes are coloured dark green in the image. First, dihydroxyacetone phosphate (or glycerone phosphate) from glycolysis is used by the cytosolic enzyme glycerol-3-phosphate dehydrogenase [NAD(+)] to synthesize sn-glycerol 3-phosphate. Second, the mitochondrial outer membrane enzyme glycerol-3-phosphate acyltransferase esterifies an acyl-group to the sn-1 position of sn-glycerol 3-phosphate to form 1-acyl-sn-glycerol 3-phosphate (lysophosphatidic acid or LPA). Third, the enzyme 1-acyl-sn-glycerol-3-phosphate acyltransferase converts LPA into phosphatidic acid (PA or 1,2-diacyl-sn-glycerol 3-phosphate) by esterifying an acyl-group to the sn-2 position of the glycerol backbone. PA is then transferred to the inner mitochondrial membrane to continue cardiolipin synthesis. Fourth, magnesium-dependent phosphatidate cytidylyltransferase catalyzes the conversion of PA into CDP-diacylglycerol. Fifth, CDP-diacylglycerol--glycerol-3-phosphate 3-phosphatidyltransferase synthesizes phosphatidylglycerophosphate (PGP). Sixth, phosphatidylglycerophosphatase and protein-tyrosine phosphatase dephosphorylates PGP to form phosphatidylglycerol (PG). Last, cardiolipin synthase catalyzes the synthesis of cardiolipin by transferring a phosphatidyl group from a second CDP-diacylglycerol to PG. It requires a divalent metal cation cofactor.

Proteins
Glycerol-3-phosphate dehydrogenase [NAD(+)], cytoplasmic (GPD1, P21695); 1-Acyl-sn-glycerol-3-phosphate acyltransferase epsilon (AGPAT5, Q9NUQ2); Phosphatidate cytidylyltransferase 2 (CDS2, O95674); CDP-diacylglycerol--glycerol-3-phosphate 3-phosphatidyltransferase, mitochondrial (PGS1, Q32NB8); Phosphatidylglycerophosphatase and protein-tyrosine phosphatase 1 (PTPMT1, Q8WUK0); Cardiolipin synthase (CRLS1, Q9UJA2); Glycerol-3-phosphate acyltransferase

Genes in the diagram
GPAM

Metabolites
CDP-DG(18:1(9Z)/18:1(9Z)); CDP-DG(18:1(9Z)/22:5(4Z,7Z,10Z,13Z,16Z)); Coenzyme A; Cytidine monophosphate; Cytidine triphosphate; Dihydroxyacetone phosphate; Glycerol 3-phosphate; Hydrogen Ion; LysoPA(18:1(9Z)/0:0); NAD; NADH; Oleoyl-CoA; Osbondoyl-CoA; PA(18:1(9Z)/22:5(4Z,7Z,10Z,13Z,16Z)); PG(16:0/16:0); PGP(18:1(9Z)/22:5(4Z,7Z,10Z,13Z,16Z)); Phosphate; Pyrophosphate; Water

Reactions among these elements
1. Dihydroxyacetone phosphate + NADH => Glycerol 3-phosphate + NAD; catalyst: Glycerol-3-phosphate dehydrogenase [NAD(+)], cytoplasmic (GPD1)
2. Oleoyl-CoA + Glycerol 3-phosphate => Coenzyme A + LysoPA(18:1(9Z)/0:0); catalyst: Glycerol-3-phosphate acyltransferase (GPAM), glycerol-3-phosphate acyltransferase
3. LysoPA(18:1(9Z)/0:0) + Osbondoyl-CoA => PA(18:1(9Z)/22:5(4Z,7Z,10Z,13Z,16Z)) + Coenzyme A; catalyst: 1-Acyl-sn-glycerol-3-phosphate acyltransferase epsilon (AGPAT5)
4. Cytidine triphosphate + PA(18:1(9Z)/22:5(4Z,7Z,10Z,13Z,16Z)) => Pyrophosphate + CDP-DG(18:1(9Z)/22:5(4Z,7Z,10Z,13Z,16Z)); catalyst: Phosphatidate cytidylyltransferase 2 (CDS2)
5. CDP-DG(18:1(9Z)/22:5(4Z,7Z,10Z,13Z,16Z)) + Glycerol 3-phosphate => PGP(18:1(9Z)/22:5(4Z,7Z,10Z,13Z,16Z)) + Cytidine monophosphate; catalyst: CDP-diacylglycerol--glycerol-3-phosphate 3-phosphatidyltransferase, mitochondrial (PGS1)

References
PMID 16678169, PMID 21173190, PMID 22409430, PMID 16460752, PMID 24549054, PMID 7772607, PMID 14702039, PMID 17974005